Purine metabolism in Prosthecochloris vibrioformis (strain DSM 265)
Subsystem of Path2Models BMID000000140737, a genome-scale metabolic model of Prosthecochloris vibrioformis (strain DSM 265). It holds 80 reactions and 80 genes.
The model assigns no subsystems; reactions are grouped by the KEGG pathway of their KEGG reaction, so a group may be only a fragment of its pathway. Arrows are two-way because the pipeline did not curate directions.

- H(+) + AMP + 5-phosphoribosyl diphosphate <-> ATP + D-ribose 5-phosphate in the intracellular. ATP:D-ribose-5-phosphate diphosphotransferase (EC 2.7.6.1), encoded by Cvib_0712 or MetaCyc_GHNQ_727_MONOMER.
- H2O + L-glutamine zwitterion + 5-phosphoribosyl diphosphate <-> diphosphate(3-) + 5-phosphonato-D-ribosylaminium(1-) + L-glutamate in the intracellular. 5-phosphoribosylamine:diphosphate phospho-alpha-D-ribosyltransferase (glutamate-amidating) (EC 2.4.2.14), encoded by Cvib_0477 or MetaCyc_GHNQ_487_MONOMER.
- H2O + 5'-xanthylate(2-) + ATP + L-glutamine zwitterion <-> 2 H(+) + diphosphate(3-) + GMP(3-) + AMP + L-glutamate in the intracellular. Xanthosine-5'-phosphate:L-glutamine amido-ligase (AMP-forming) (EC 6.3.4.1, 6.3.5.2), encoded by Cvib_1589 or MetaCyc_GHNQ_588_MONOMER or MetaCyc_GHNQ_1632_MONOMER.
- H2O + ATP + L-glutamine zwitterion + N(2)-formyl-N(1)-(5-phospho-D-ribosyl)glycinamide(2-) <-> H(+) + 2-(Formamido)-N1-(5-prime-phosphoribosyl)acetamidine + ADP + L-glutamate + phosphate in the intracellular. 5'-Phosphoribosylformylglycinamide:L-glutamine amido-ligase (ADP-forming) (EC 6.3.5.3), encoded by Cvib_0727 or Cvib_0728 or Cvib_0852 or MetaCyc_GHNQ_742_MONOMER or MetaCyc_GHNQ_743_MONOMER or MetaCyc_GHNQ_869_MONOMER.
- H(+) + ATP + 2-(Formamido)-N1-(5-prime-phosphoribosyl)acetamidine <-> H(+) + 5-amino-1-(5-phosphonato-D-ribosyl)imidazol-3-ium + ADP + phosphate in the intracellular. 2-(Formamido)-N1-(5-phosphoribosyl)acetamidine cyclo-ligase (ADP-forming) (EC 6.3.3.1), encoded by Cvib_1701 or MetaCyc_GHNQ_1749_MONOMER.
- 2 H(+) + 5-carboxylatoamino-1-(5-O-phosphonato-D-ribosyl)imidazole(3-) + ADP + phosphate <-> ATP + 5-amino-1-(5-phosphonato-D-ribosyl)imidazol-3-ium + bicarbonate in the intracellular. 5-amino-1-(5-phospho-D-ribosyl)imidazole:carbon-dioxide ligase (ADP-forming) (EC 6.3.4.18), no gene assigned.
- 2 H(+) + 5-amino-1-(5-phosphonato-D-ribosyl)imidazole-4-carboxylate <-> CO(2) + 5-amino-1-(5-phosphonato-D-ribosyl)imidazol-3-ium in the intracellular. 1-(5-phospho-D-ribosyl)-5-amino-4-imidazolecarboxylate carboxy-lyase (EC 4.1.1.21), encoded by MetaCyc_GHNQ_1409_MONOMER.
- 2 H(+) + carbamoyl phosphate(2-) + ADP <-> CO(2) + NH4(+) + ATP in the intracellular. ATP:carbamate phosphotransferase (EC 2.7.2.2), no gene assigned.
- 2 H(+) + diphosphate(3-) + GMP(3-) + AMP <-> NH4(+) + 5'-xanthylate(2-) + ATP in the intracellular. Xanthosine-5'-phosphate:ammonia ligase (AMP-forming) (EC 6.3.4.1, 6.3.5.2), encoded by Cvib_1589 or MetaCyc_GHNQ_1632_MONOMER.
- H(+) + H2O + 2'-deoxyadenosine <-> NH4(+) + 2'-deoxyinosine in the intracellular. Deoxyadenosine aminohydrolase (EC 3.5.4.17, 3.5.4.4), no gene assigned.
- hypoxanthine + 2-deoxy-alpha-D-ribose 1-phosphate(2-) <-> phosphate + 2'-deoxyinosine in the intracellular. Deoxyinosine:orthophosphate ribosyltransferase (EC 2.4.2.1, 2.4.2.4), encoded by Cvib_0533.
- H(+) + H2O + adenosine <-> NH4(+) + inosine in the intracellular. Adenosine aminohydrolase (EC 3.5.4.4), no gene assigned.
- inosine + phosphate <-> IMP(2-) + H2O in the intracellular. Inosine 5'-monophosphate phosphohydrolase (EC 3.1.3.1, 3.1.3.31, 3.1.3.5), encoded by Cvib_0420 or MetaCyc_GHNQ_118_MONOMER.
- H(+) + IMP(2-) + L-aspartate(1-) + GTP <-> 2 H(+) + GDP(2-) + N(6)-(1,2-dicarboxylatoethyl)-AMP(4-) + phosphate in the intracellular. IMP:L-aspartate ligase (GDP-forming) (EC 6.3.4.4), encoded by Cvib_0279 or MetaCyc_GHNQ_288_MONOMER.
- AMP + fumarate(2-) <-> N(6)-(1,2-dicarboxylatoethyl)-AMP(4-) in the intracellular. N6-(1,2-dicarboxyethyl)AMP AMP-lyase (fumarate-forming) (EC 4.3.2.2), encoded by Cvib_0800 or MetaCyc_GHNQ_817_MONOMER.
- thioredoxin + GDP(2-) <-> thioredoxin disulfide + H2O + dGDP in the intracellular. 2'-Deoxyguanosine 5'-diphosphate:oxidized-thioredoxin 2'-oxidoreductase (EC 1.17.4.1), encoded by Cvib_1199 or MetaCyc_GHNQ_1233_MONOMER.
- dGDP + ADP <-> ATP + dGMP(2-) in the intracellular. ATP:dGMP phosphotransferase (EC 2.7.4.12, 2.7.4.8), encoded by Cvib_1555.
- H2O + dGMP(2-) <-> 2'-deoxyguanosine + phosphate in the intracellular. 2'-Deoxyguanosine 5'-monophosphate phosphohydrolase (EC 3.1.3.2, 3.1.3.31, 3.1.3.5, 3.1.3.6, 3.6.1.11), encoded by Cvib_0420.
- guanine + 2-deoxy-alpha-D-ribose 1-phosphate(2-) <-> 2'-deoxyguanosine + phosphate in the intracellular. Deoxyguanosine:orthophosphate ribosyltransferase (EC 2.4.2.1, 2.4.2.4), encoded by Cvib_0533.
- H(+) + dGMP(2-) + ADP <-> ATP + 2'-deoxyguanosine in the intracellular. ATP:deoxyguanosine 5'-phosphotransferase (EC 2.7.1.113, 2.7.1.74), encoded by Cvib_0420.
- H2O + dGTP(3-) <-> H(+) + diphosphate(3-) + dGMP(2-) in the intracellular. 2'-Deoxyguanosine 5'-triphosphate diphosphohydrolase (EC 3.5.4.25, 3.6.1.-, 3.6.1.19, 3.6.1.23, 3.6.1.55, 3.6.1.56), encoded by Cvib_0493 or Cvib_1670.
- ATP + A 3'-phosphopolynucleotide <-> diphosphate(3-) + A 3'-phosphopolynucleotide in the intracellular. ATP:polynucleotide adenylyltransferase (EC 2.7.7.19, 2.7.7.48, 2.7.7.6), encoded by Cvib_0273 or Cvib_1604 or Cvib_1605.
- A 3'-phosphopolynucleotide + phosphate <-> A 3'-phosphopolynucleotide + ADP in the intracellular. polyribonucleotide:phosphate adenylyltransferase (EC 2.7.7.8), encoded by Cvib_1424.
- A 3'-phosphopolynucleotide + phosphate <-> GDP(2-) + A 3'-phosphopolynucleotide in the intracellular. polyribonucleotide:phosphate guanylyltransferase (EC 2.7.7.8), encoded by Cvib_1424.
- A 3'-phosphopolynucleotide + GTP <-> diphosphate(3-) + A 3'-phosphopolynucleotide in the intracellular. GTP:RNA guanylyltransferase (DNA-directed) (EC 2.7.7.48, 2.7.7.6), encoded by Cvib_0273 or Cvib_1604 or Cvib_1605.
- diphosphate(3-) + DNA <-> dATP + DNA in the intracellular. Deoxyadenosine 5'-triphosphate:DNA deoxynucleotidyltransferase (DNA-directed) (EC 2.7.7.7), encoded by Cvib_0002 or Cvib_0325 or Cvib_0730 or Cvib_0903 or Cvib_1013 or Cvib_1392 or Cvib_1434.
- thioredoxin + ATP <-> thioredoxin disulfide + H2O + dATP in the intracellular. 2'-Deoxyadenosine 5'-triphosphate:oxydized-thioredoxin 2'-oxidoreductase (EC 1.17.4.2), encoded by Cvib_0807.
- ATP + dADP <-> dATP + ADP in the intracellular. ATP:dADP phosphotransferase (EC 2.7.4.6), encoded by Cvib_0295 or MetaCyc_GHNQ_304_MONOMER.
- pyruvate + dATP <-> H(+) + dADP + phosphoenolpyruvate in the intracellular. dATP:pyruvate 2-O-phosphotransferase (EC 2.7.1.40), encoded by Cvib_0295.
- thioredoxin + ADP <-> thioredoxin disulfide + H2O + dADP in the intracellular. 2'-Deoxyadenosine 5'-diphosphate:oxidized-thioredoxin 2'-oxidoreductase (EC 1.17.4.1), encoded by Cvib_1199.
- dADP + ADP <-> ATP + dAMP in the intracellular. ATP:dAMP phosphotransferase (EC 2.7.4.11, 2.7.4.3), encoded by Cvib_0952.
- H2O + dAMP <-> 2'-deoxyadenosine + phosphate in the intracellular. 2'-Deoxyadenosine 5'-monophosphate phosphohydrolase (EC 3.1.3.5), encoded by Cvib_0420.
- adenine + 2-deoxy-alpha-D-ribose 1-phosphate(2-) <-> 2'-deoxyadenosine + phosphate in the intracellular. Deoxyadenosine:orthophosphate ribosyltransferase (EC 2.4.2.1, 2.4.2.4), encoded by Cvib_0533.
- H(+) + dAMP + ADP <-> ATP + 2'-deoxyadenosine in the intracellular. ATP:deoxyadenosine 5'-phosphotransferase (EC 2.7.1.74, 2.7.1.76), encoded by Cvib_0420.
- thioredoxin + GTP <-> thioredoxin disulfide + H2O + dGTP(3-) in the intracellular. 2'-Deoxyguanosine 5'-triphosphate:oxydized-thioredoxin 2'-oxidoreductase (EC 1.17.4.2), encoded by Cvib_0807.
- H(+) + ATP + dGDP <-> dGTP(3-) + ADP in the intracellular. ATP:dGDP phosphotransferase (EC 2.7.4.6), encoded by Cvib_0295 or MetaCyc_GHNQ_304_MONOMER.
- diphosphate(3-) + DNA <-> dGTP(3-) + DNA in the intracellular. Deoxyguanosine 5'-triphosphate:DNA deoxynucleotidyltransferase (DNA-directed) (EC 2.7.7.7), encoded by Cvib_0002 or Cvib_0325 or Cvib_0730 or Cvib_0903 or Cvib_1013 or Cvib_1392 or Cvib_1434.
- pyruvate + dGTP(3-) <-> H(+) + dGDP + phosphoenolpyruvate in the intracellular. dGTP:pyruvate 2-O-phosphotransferase (EC 2.7.1.40), encoded by Cvib_0295.
- pyruvate + ATP <-> H(+) + ADP + phosphoenolpyruvate in the intracellular. ATP:pyruvate 2-O-phosphotransferase (EC 2.7.1.40), encoded by Cvib_0295.
- H(+) + pyruvate + GTP <-> H(+) + GDP(2-) + phosphoenolpyruvate in the intracellular. GTP:pyruvate 2-O-phosphotransferase (EC 2.7.1.40), encoded by Cvib_0295.
- H(+) + GMP(3-) + ATP <-> GDP(2-) + ADP in the intracellular. ATP:GMP phosphotransferase (EC 2.7.4.8), encoded by Cvib_1555 or MetaCyc_GHNQ_1596_MONOMER.
- H(+) + GTP + ADP <-> ATP + GDP(2-) in the intracellular. ATP:GDP phosphotransferase (EC 2.7.4.6, 2.7.4.8), encoded by Cvib_0295 or MetaCyc_GHNQ_304_MONOMER.
- H(+) + H2O + GTP <-> H(+) + GDP(2-) + phosphate in the intracellular. GTP phosphohydrolase (EC 3.6.1.15, 3.6.1.3, 3.6.1.5, 3.6.5.-, 3.6.5.1, 3.6.5.2, 3.6.5.3, 3.6.5.4, 3.6.5.5, 3.6.5.6, 3.6.5.n1), encoded by MetaCyc_GHNQ_252_MONOMER or MetaCyc_GHNQ_239_MONOMER or MetaCyc_GHNQ_421_MONOMER.
- H(+) + guanosine 3',5'-bis(diphosphate) + H2O <-> diphosphate(3-) + GDP(2-) in the intracellular. guanosine-3',5'-bis(diphosphate) 3'-diphosphohydrolase (EC 3.1.7.2), encoded by MetaCyc_GHNQ_457_MONOMER.
- adenine + 5-phosphoribosyl diphosphate <-> diphosphate(3-) + AMP in the intracellular. AMP:diphosphate phospho-D-ribosyltransferase (EC 2.4.2.7, 2.4.2.8), encoded by Cvib_1509 or MetaCyc_GHNQ_1548_MONOMER.
- H(+) + ATP + sulfate <-> diphosphate(3-) + adenosine 5'-phosphosulfate in the intracellular. ATP:sulfate adenylyltransferase (EC 2.7.7.4), encoded by Cvib_0630 or Cvib_0631 or MetaCyc_GHNQ_643_MONOMER.
- H(+) + 3'-phosphoadenosine-5'-phosphosulfate + ADP <-> adenosine 5'-phosphosulfate + ATP in the intracellular. ATP:adenylylsulfate 3'-phosphotransferase (EC 2.7.1.25), encoded by Cvib_0631 or Cvib_0635 or Cvib_0632 or MetaCyc_GHNQ_644_MONOMER or MetaCyc_GHNQ_648_MONOMER.
- H2O + ITP(3-) <-> H(+) + diphosphate(3-) + IMP(2-) in the intracellular. Inosine 5'-triphosphate pyrophosphohydrolase (EC 3.6.1.-, 3.6.1.19, 3.6.1.8), encoded by Cvib_0493 or Cvib_1670.
- H(+) + NADH(2-) + 5'-xanthylate(2-) <-> IMP(2-) + H2O + NAD(+) in the intracellular. IMP:NAD+ oxidoreductase (EC 1.1.1.205), encoded by Cvib_1056 or MetaCyc_GHNQ_1081_MONOMER.
- IMP(2-) + H2O <-> 5-formamido-1-(5-phospho-D-ribosyl)imidazole-4-carboxamide(2-) in the intracellular. IMP 1,2-hydrolase (decyclizing) (EC 2.1.2.3, 3.5.4.10), encoded by Cvib_0483 or MetaCyc_GHNQ_494_MONOMER.
- 10-formyltetrahydrofolate(2-) + 5-amino-1-(5-phospho-D-ribosyl)imidazole-4-carboxamide(2-) <-> 5-formamido-1-(5-phospho-D-ribosyl)imidazole-4-carboxamide(2-) + (6S)-5,6,7,8-tetrahydrofolate in the intracellular. 10-Formyltetrahydrofolate:5'-phosphoribosyl-5-amino-4-imidazolecarboxamide formyltransferase (EC 2.1.2.3), encoded by Cvib_0483 or Cvib_0482 or MetaCyc_GHNQ_494_MONOMER.
- ATP + 5-amino-1-(5-phospho-D-ribosyl)imidazole-4-carboxamide(2-) + formate <-> 5-formamido-1-(5-phospho-D-ribosyl)imidazole-4-carboxamide(2-) + ADP + phosphate in the intracellular. 5-formaminoimidazole-4-carboxamide-1-beta-D-ribofuranosyl 5'-monophosphate synthetase (EC 6.3.4.-), encoded by Cvib_0483.
- H(+) + N(2)-formyl-N(1)-(5-phospho-D-ribosyl)glycinamide(2-) + (6S)-5,6,7,8-tetrahydrofolate <-> 10-formyltetrahydrofolate(2-) + N(1)-(5-phospho-D-ribosyl)glycinamide(1-) in the intracellular. 10-Formyltetrahydrofolate:5'-phosphoribosylglycinamide formyltransferase (EC 2.1.2.2), encoded by Cvib_0482 or Cvib_0483 or MetaCyc_GHNQ_493_MONOMER.
- H(+) + N(1)-(5-phospho-D-ribosyl)glycinamide(1-) + ADP + phosphate <-> glycine + ATP + 5-phosphonato-D-ribosylaminium(1-) in the intracellular. 5-Phospho-D-ribosylamine:glycine ligase (ADP-forming) (EC 6.3.4.13), encoded by Cvib_1442 or MetaCyc_GHNQ_1480_MONOMER.
- H2O + GTP <-> H(+) + diphosphate(3-) + GMP(3-) in the intracellular. GTP diphosphohydrolase (diphosphate-forming) (EC 3.5.4.25, 3.6.1.19, 3.6.1.55, 3.6.1.8, 3.6.1.9), encoded by Cvib_0493 or Cvib_1670.
- guanosine + phosphate <-> GMP(3-) + H2O in the intracellular. Guanosine 5'-monophosphate phosphohydrolase (EC 3.1.3.1, 3.1.3.2, 3.1.3.25, 3.1.3.31, 3.1.3.5, 3.1.3.6, 3.6.1.11), encoded by Cvib_0420 or MetaCyc_GHNQ_118_MONOMER.
- guanine + 5-phosphoribosyl diphosphate <-> diphosphate(3-) + GMP(3-) in the intracellular. GMP:diphosphate 5-phospho-alpha-D-ribosyltransferase (EC 2.4.2.22, 2.4.2.7, 2.4.2.8), encoded by Cvib_1509.
- H(+) + diphosphate(3-) + 5'-xanthylate(2-) <-> XTP(3-) + H2O in the intracellular. XTP pyrophosphohydrolase (EC 3.6.1.-, 3.6.1.19), encoded by Cvib_0493 or Cvib_1670.
- dITP + H2O <-> H(+) + diphosphate(3-) + dIMP in the intracellular. 2'-Deoxyinosine-5'-triphosphate pyrophosphohydrolase (EC 3.6.1.-, 3.6.1.19), encoded by Cvib_0493 or Cvib_1670.
- 5-phosphoribosyl diphosphate + 5-amino-4-imidazolecarboxyamide <-> diphosphate(3-) + 5-amino-1-(5-phospho-D-ribosyl)imidazole-4-carboxamide(2-) in the intracellular. 1-(5'-Phosphoribosyl)-5-amino-4-imidazolecarboxamide:pyrophosphate phosphoribosyltransferase (EC 2.4.2.7), encoded by Cvib_1509.
- (2S)-2-[5-amino-1-(5-O-phosphonato-beta-D-ribosyl)imidazole-4-carboxamido]succinate <-> 5-amino-1-(5-phospho-D-ribosyl)imidazole-4-carboxamide(2-) + fumarate(2-) in the intracellular. 1-(5'-Phosphoribosyl)-5-amino-4-(N-succinocarboxamide)-imidazole AMP-lyase (EC 4.3.2.2), encoded by Cvib_0800 or MetaCyc_GHNQ_817_MONOMER.
- 9H-xanthine + 5-phosphoribosyl diphosphate <-> diphosphate(3-) + 5'-xanthylate(2-) in the intracellular. XMP:pyrophosphate phosphoribosyltransferase (EC 2.4.2.22, 2.4.2.8), no gene assigned.
- H2O + 5'-xanthylate(2-) <-> xanthosine + phosphate in the intracellular. Xanthosine 5'-phosphate phosphohydrolase (EC 3.1.3.5), encoded by Cvib_0420 or MetaCyc_GHNQ_118_MONOMER.
- 9H-xanthine + alpha-D-ribose 1-phosphate(2-) <-> xanthosine + phosphate in the intracellular. Xanthosine:orthophosphate ribosyltransferase (EC 2.4.2.-, 2.4.2.1), encoded by Cvib_0533 or MetaCyc_GHNQ_544_MONOMER.
- hypoxanthine + alpha-D-ribose 1-phosphate(2-) <-> inosine + phosphate in the intracellular. inosine:phosphate alpha-D-ribosyltransferase (EC 2.4.2.1, 2.4.2.15, 2.4.2.44), encoded by Cvib_0533.
- H(+) + H2O + guanine <-> NH4(+) + 9H-xanthine in the intracellular. Guanine aminohydrolase (EC 3.5.4.3), no gene assigned.
- H(+) + (2S)-2-[5-amino-1-(5-O-phosphonato-beta-D-ribosyl)imidazole-4-carboxamido]succinate + ADP + phosphate <-> ATP + L-aspartate(1-) + 5-amino-1-(5-phosphonato-D-ribosyl)imidazole-4-carboxylate in the intracellular. 1-(5-Phosphoribosyl)-5-amino-4-carboxyimidazole:L-aspartate ligase (ADP-forming) (EC 6.3.2.6), encoded by Cvib_0763 or MetaCyc_GHNQ_779_MONOMER.
- 5-amino-1-(5-phosphonato-D-ribosyl)imidazole-4-carboxylate <-> 5-carboxylatoamino-1-(5-O-phosphonato-D-ribosyl)imidazole(3-) in the intracellular. 5-carboxyamino-1-(5-phospho-D-ribosyl)imidazole carboxymutase (EC 5.4.99.18), encoded by Cvib_1371 or MetaCyc_GHNQ_1409_MONOMER.
- ATP + ADP <-> ATP + ADP in the intracellular. ATP:ADP phosphatransferase (EC 2.4.2.12, 2.7.4.6, 3.6.4.10), encoded by Cvib_0295.
- AMP + ATP <-> 2 ADP in the intracellular. ATP:AMP phosphotransferase (EC 2.7.4.3), encoded by Cvib_0952 or MetaCyc_GHNQ_970_MONOMER.
- H(+) + ATP + IDP <-> ITP(3-) + ADP in the intracellular. ATP:IDP phosphotransferase (EC 2.7.4.6), encoded by Cvib_0295.
- 2 H(+) + guanosine 3',5'-bis(diphosphate) + phosphate <-> H(+) + guanosine 3'-diphosphate 5'-triphosphate + H2O in the intracellular. guanosine 3'-diphosphate 5'-triphosphate 5'-phosphohydrolase (EC 3.6.1.11, 3.6.1.40), encoded by Cvib_1469 or Cvib_1704 or MetaCyc_GHNQ_1507_MONOMER.
- H(+) + AMP + guanosine 3'-diphosphate 5'-triphosphate <-> ATP + GTP in the intracellular. ATP:GTP 3'-diphosphotransferase (EC 2.7.6.5), encoded by Cvib_0447 or MetaCyc_GHNQ_457_MONOMER.
- dIDP + ATP <-> dITP + ADP in the intracellular. ATP:dIDP phosphotransferase (EC 2.7.4.6), encoded by Cvib_0295.
- H(+) + AMP + ADP <-> adenosine + ATP in the intracellular. ATP:adenosine 5'-phosphotransferase (EC 2.7.1.20, 2.7.1.74), encoded by Cvib_0420.
- adenosine + phosphate <-> AMP + H2O in the intracellular. Adenosine 5'-monophosphate phosphohydrolase (EC 3.1.3.1, 3.1.3.2, 3.1.3.31, 3.1.3.5, 3.1.3.6, 3.6.1.11, 3.6.1.5, 3.6.1.9), encoded by Cvib_0420 or MetaCyc_GHNQ_118_MONOMER.
- adenosine + phosphate <-> adenine + alpha-D-ribose 1-phosphate(2-) in the intracellular. Adenosine:phosphate alpha-D-ribosyltransferase (EC 2.4.2.1, 2.4.2.28), encoded by Cvib_0533.
- H2O + adenosine <-> adenine + beta-D-ribose in the intracellular. Adenosine ribohydrolase (EC 3.2.2.1, 3.2.2.7, 3.2.2.8), encoded by Cvib_0533.
- guanine + alpha-D-ribose 1-phosphate(2-) <-> guanosine + phosphate in the intracellular. guanosine:phosphate alpha-D-ribosyltransferase (EC 2.4.2.1, 2.4.2.15), encoded by Cvib_0533 or MetaCyc_GHNQ_544_MONOMER.
- H2O + ATP <-> H(+) + ADP + phosphate in the intracellular. ATP phosphohydrolase (EC 3.6.3.6), encoded by MetaCyc_GHNQ_95_MONOMER or MetaCyc_GHNQ_1622_MONOMER or MetaCyc_GHNQ_1744_MONOMER or MetaCyc_GHNQ_1236_MONOMER or MetaCyc_GHNQ_141_MONOMER or MetaCyc_GHNQ_1543_MONOMER.